One subsystem of AGORA2 Escherichia coli KTE190, a genome-scale metabolic model of Escherichia coli KTE190, version 2.01: 206 reactions and 75 genes (part 2 of 2).

reaction | equation | compartment | EC | gene rule | PMID
anteisoheptadecanoyl-phosphatidylserine decarboxylase | H+ + Phosphatidylserine (14-methyl-hexadecanoyl, anteiso-C17) → CO2 + Phosphatidylethanolamine (14-methyl-hexadecanoyl, anteiso-C17) | cytosol | 4.1.1.65 | A13Q_RS22505 | -
isotetradecanoyl-glycerol-3-phosphate O-acyltransferase | Glycerol 3-phosphate + H+ + fa1coa,Iso-C14:0 CoA Isotetradecanoyl-CoA → 1-isotetradecanoyl-sn-glycerol 3-phosphate (12-methyl-tridecanoyl, iso-C14) + CoA | cytosol | 2.3.1.15 | (A13Q_RS23080 or WP_001272796.1) or (A13Q_RS15870 and A13Q_RS05665) | -
isotetradecanoyl-1-acylglycerol-3-phosphate O-acyltransferase | 1-isotetradecanoyl-sn-glycerol 3-phosphate (12-methyl-tridecanoyl, iso-C14) + fa1coa,Iso-C14:0 CoA Isotetradecanoyl-CoA → CoA + H+ + 1,2-diisotetradecanoyl-sn-glycerol 3-phosphate (12-methyl-tridecanoyl, iso-C14) | cytosol | 2.3.1.51 | WP_001309817.1 or WP_000965722.1 or A13Q_RS05850 | -
isotetradecanoyl-phosphatidate cytidylyltransferase | CTP + H+ + 1,2-diisotetradecanoyl-sn-glycerol 3-phosphate (12-methyl-tridecanoyl, iso-C14) → CDP-1,2-diisotetradecanoylglycerol (12-methyl-tridecanoyl, iso-C14) + Diphosphate | cytosol | 2.7.7.41 | A13Q_RS14335 or WP_000922446.1 or A13Q_RS20415 | -
isotetradecanoyl-CDPdiacylglycerolsn-glycerol-3-phosphate 3-phosphatidyltransferase | CDP-1,2-diisotetradecanoylglycerol (12-methyl-tridecanoyl, iso-C14) + Glycerol 3-phosphate → CMP + H+ + Phosphatidylglycerophosphate (12-methyltridecanoyl, iso-C14) | cytosol | 2.7.8.5 | WP_001160187.1 or A13Q_RS14340 or A13Q_RS11705 | -
isotetradecanoyl-Phosphatidylglycerophosphate phosphohydrolase | H2O + Phosphatidylglycerophosphate (12-methyltridecanoyl, iso-C14) → Phosphatidylglycerol (12-methyltridecanoyl, iso-C14) + phosphate | cytosol | 3.1.3.27 | (WP_000154043.1 or A13Q_RS19275) or (A13Q_RS14690 or WP_001256552.1) | -
isotetradecanoyl-CDPdiacylglycerol-serine O-phosphatidyltransferase | CDP-1,2-diisotetradecanoylglycerol (12-methyl-tridecanoyl, iso-C14) + L-serine → CMP + H+ + Phosphatidylserine (12-methyl-tridecanoyl, iso-C14) | cytosol | 2.7.8.8 | A13Q_RS08300 | -
isotetradecanoyl-phosphatidylserine decarboxylase | H+ + Phosphatidylserine (12-methyl-tridecanoyl, iso-C14) → CO2 + Phosphatidylethanolamine (12-methyl-tridecanoyl, iso-C14) | cytosol | 4.1.1.65 | A13Q_RS22505 | -
isopentadecanoyl-glycerol-3-phosphate O-acyltransferase | Glycerol 3-phosphate + H+ + fa3coa,Iso-C15:0 CoA Isopentadecanoyl-CoA → 1-isopentadecanoyl-sn-glycerol 3-phosphate (13-methyl-tetradecanoyl, iso-C15) + CoA | cytosol | 2.3.1.15 | (WP_001272796.1 or A13Q_RS23080) or (A13Q_RS15870 and A13Q_RS05665) | -
isopentadecanoyl-1-acylglycerol-3-phosphate O-acyltransferase | 1-isopentadecanoyl-sn-glycerol 3-phosphate (13-methyl-tetradecanoyl, iso-C15) + fa3coa,Iso-C15:0 CoA Isopentadecanoyl-CoA → CoA + H+ + 1,2-diisopentadecanoyl-sn-glycerol 3-phosphate (13-methyl-tetradecanoyl, iso-C15) | cytosol | 2.3.1.51 | WP_001309817.1 or A13Q_RS05850 or WP_000965722.1 | -
isopentadecanoyl-phosphatidate cytidylyltransferase | CTP + H+ + 1,2-diisopentadecanoyl-sn-glycerol 3-phosphate (13-methyl-tetradecanoyl, iso-C15) → CDP-1,2-diisopentadecanoylglycerol (13-methyl-tetradecanoyl, iso-C15) + Diphosphate | cytosol | 2.7.7.41 | A13Q_RS20415 or A13Q_RS14335 or WP_000922446.1 | -
isopentadecanoyl-CDPdiacylglycerolsn-glycerol-3-phosphate 3-phosphatidyltransferase | CDP-1,2-diisopentadecanoylglycerol (13-methyl-tetradecanoyl, iso-C15) + Glycerol 3-phosphate → CMP + H+ + Phosphatidylglycerophosphate (13-methyltetradecanoyl, iso-C15) | cytosol | 2.7.8.5 | A13Q_RS11705 or A13Q_RS14340 or WP_001160187.1 | -
isopentadecanoyl-Phosphatidylglycerophosphate phosphohydrolase | H2O + Phosphatidylglycerophosphate (13-methyltetradecanoyl, iso-C15) → Phosphatidylglycerol (13-methyltetradecanoyl, iso-C15) + phosphate | cytosol | 3.1.3.27 | (WP_000154043.1 or A13Q_RS19275) or (WP_001256552.1 or A13Q_RS14690) | -
isopentadecanoyl-CDPdiacylglycerol-serine O-phosphatidyltransferase | CDP-1,2-diisopentadecanoylglycerol (13-methyl-tetradecanoyl, iso-C15) + L-serine → CMP + H+ + Phosphatidylserine (13-methyl-tetradecanoyl, iso-C15) | cytosol | 2.7.8.8 | A13Q_RS08300 | -
isopentadecanoyl-phosphatidylserine decarboxylase | H+ + Phosphatidylserine (13-methyl-tetradecanoyl, iso-C15) → CO2 + Phosphatidylethanolamine (13-methyl-tetradecanoyl, iso-C15) | cytosol | 4.1.1.65 | A13Q_RS22505 | -
isohexadecanoyl-glycerol-3-phosphate O-acyltransferase | Glycerol 3-phosphate + H+ + fa6coa,Iso-C16:0 CoA Isohexadecanoyl-CoA → 1-isohexadecanoyl-sn-glycerol 3-phosphate (14-methyl-pentadecanoyl, iso-C16) + CoA | cytosol | 2.3.1.15 | (WP_001272796.1 or A13Q_RS23080) or (A13Q_RS15870 and A13Q_RS05665) | -
isohexadecanoyl-1-acylglycerol-3-phosphate O-acyltransferase | 1-isohexadecanoyl-sn-glycerol 3-phosphate (14-methyl-pentadecanoyl, iso-C16) + fa6coa,Iso-C16:0 CoA Isohexadecanoyl-CoA → CoA + H+ + 1,2-diisohexadecanoyl-sn-glycerol 3-phosphate (14-methyl-pentadecanoyl, iso-C16) | cytosol | 2.3.1.51 | WP_000965722.1 or A13Q_RS05850 or WP_001309817.1 | -
isohexadecanoyl-phosphatidate cytidylyltransferase | CTP + H+ + 1,2-diisohexadecanoyl-sn-glycerol 3-phosphate (14-methyl-pentadecanoyl, iso-C16) → CDP-1,2-diisohexadecanoylglycerol (14-methyl-pentadecanoyl, iso-C16) + Diphosphate | cytosol | 2.7.7.41 | A13Q_RS20415 or WP_000922446.1 or A13Q_RS14335 | -
isohexadecanoyl-CDPdiacylglycerolsn-glycerol-3-phosphate 3-phosphatidyltransferase | CDP-1,2-diisohexadecanoylglycerol (14-methyl-pentadecanoyl, iso-C16) + Glycerol 3-phosphate → CMP + H+ + Phosphatidylglycerophosphate (14-methylpentadecanoyl, iso-C16) | cytosol | 2.7.8.5 | A13Q_RS11705 or WP_001160187.1 or A13Q_RS14340 | -
isohexadecanoyl-Phosphatidylglycerophosphate phosphohydrolase | H2O + Phosphatidylglycerophosphate (14-methylpentadecanoyl, iso-C16) → Phosphatidylglycerol (14-methylpentadecanoyl, iso-C16) + phosphate | cytosol | 3.1.3.27 | (WP_000154043.1 or A13Q_RS19275) or (A13Q_RS14690 or WP_001256552.1) | -
isohexadecanoyl-CDPdiacylglycerol-serine O-phosphatidyltransferase | CDP-1,2-diisohexadecanoylglycerol (14-methyl-pentadecanoyl, iso-C16) + L-serine → CMP + H+ + Phosphatidylserine (14-methyl-pentadecanoyl, iso-C16) | cytosol | 2.7.8.8 | A13Q_RS08300 | -
isohexadecanoyl-phosphatidylserine decarboxylase | H+ + Phosphatidylserine (14-methyl-pentadecanoyl, iso-C16) → CO2 + Phosphatidylethanolamine (14-methyl-pentadecanoyl, iso-C16) | cytosol | 4.1.1.65 | A13Q_RS22505 | -
isoheptadecanoyl-glycerol-3-phosphate O-acyltransferase | Glycerol 3-phosphate + fa11coa, Iso-C17:0 CoA Isoheptadecanoyl-CoA → 1-isoheptadecanoyl-sn-glycerol 3-phosphate (15-methyl-hexadecanoyl, iso-C17) + CoA | cytosol | 2.3.1.15 | (A13Q_RS23080 or WP_001272796.1) or (A13Q_RS15870 and A13Q_RS05665) | -
isoheptadecanoyl-1-acylglycerol-3-phosphate O-acyltransferase | 1-isoheptadecanoyl-sn-glycerol 3-phosphate (15-methyl-hexadecanoyl, iso-C17) + fa11coa, Iso-C17:0 CoA Isoheptadecanoyl-CoA → CoA + 1,2-diisoheptadecanoyl-sn-glycerol 3-phosphate (15-methyl-hexadecanoyl, iso-C17) | cytosol | 2.3.1.51 | WP_001309817.1 or WP_000965722.1 or A13Q_RS05850 | -
isoheptadecanoyl-phosphatidate cytidylyltransferase | CTP + H+ + 1,2-diisoheptadecanoyl-sn-glycerol 3-phosphate (15-methyl-hexadecanoyl, iso-C17) → CDP-1,2-diisoheptadecanoylglycerol (15-methyl-hexadecanoyl, iso-C17) + Diphosphate | cytosol | 2.7.7.41 | A13Q_RS14335 or WP_000922446.1 or A13Q_RS20415 | -
isoheptadecanoyl-CDPdiacylglycerolsn-glycerol-3-phosphate 3-phosphatidyltransferase | CDP-1,2-diisoheptadecanoylglycerol (15-methyl-hexadecanoyl, iso-C17) + Glycerol 3-phosphate → CMP + H+ + Phosphatidylglycerophosphate (15-methyl-hexadecanoyl, iso-C17) | cytosol | 2.7.8.5 | WP_001160187.1 or A13Q_RS14340 or A13Q_RS11705 | -
isoheptadecanoyl-Phosphatidylglycerophosphate phosphohydrolase | H2O + Phosphatidylglycerophosphate (15-methyl-hexadecanoyl, iso-C17) → Phosphatidylglycerol (15-methyl-hexadecanoyl, iso-C17) + phosphate | cytosol | 3.1.3.27 | (A13Q_RS19275 or WP_000154043.1) or (WP_001256552.1 or A13Q_RS14690) | -
isoheptadecanoyl-CDPdiacylglycerol-serine O-phosphatidyltransferase | CDP-1,2-diisoheptadecanoylglycerol (15-methyl-hexadecanoyl, iso-C17) + L-serine → CMP + H+ + Phosphatidylserine (15-methyl-hexadecanoyl, iso-C17) | cytosol | 2.7.8.8 | A13Q_RS08300 | -
isoheptadecanoyl-phosphatidylserine decarboxylase | H+ + Phosphatidylserine (15-methyl-hexadecanoyl, iso-C17) → CO2 + Phosphatidylethanolamine (15-methyl-hexadecanoyl, iso-C17) | cytosol | 4.1.1.65 | A13Q_RS22505 | -
Glycerol-3-Phosphate Dehydrogenase (NAD) | Glycerol 3-phosphate + NAD+ ⇌ Dihydroxyacetone phosphate + H+ + NADH | cytosol | 1.1.1.94 | A13Q_RS02885 or A13Q_RS02885 | -
Alkaline Phosphatase | Dihydroxyacetone phosphate + H2O → glycerone + phosphate | cytosol | 3.1.3.1 | (A13Q_RS19450 or WP_000814390.1) or WP_000114248.1 | -
Acyl-CoA:glycerone-phosphate O-acyltransferase | Acyl coenzyme A + Dihydroxyacetone phosphate ⇌ 1-acylglycerone 3-phosphate(2-) + CoA + H+ | cytosol | - | A13Q_RS23250 or WP_001122787.1 | -
glycerol-3-phosphate dehydrogenase (NADP) | Glycerol 3-phosphate + NADP+ → Dihydroxyacetone phosphate + H+ + NADPH | cytosol | 1.1.1.94 | A13Q_RS02885 or A13Q_RS02885 | -
glycerol-3-phosphate dehydrogenase (ubiquinone-8) | Glycerol 3-phosphate + Ubiquinone-8 → Dihydroxyacetone phosphate + Ubiquinol-8 | cytosol | 1.1.99.5 | WP_000448129.1 | -
glycerol-3-phosphate dehydrogenase (menaquinone-8) | Glycerol 3-phosphate + Menaquinone 8 → Dihydroxyacetone phosphate + Menaquinol 8 | cytosol | 1.1.99.5 | A13Q_RS04020 or (A13Q_RS09890 and (WP_001209956.1 or A13Q_RS09885)) | -
glycerol-3-phosphate dehydrogenase (demethylmenaquinone-8) | 2-Demethylmenaquinone 8 + Glycerol 3-phosphate → 2-Demethylmenaquinol 8 + Dihydroxyacetone phosphate | cytosol | 1.1.99.5 | A13Q_RS04020 or ((A13Q_RS09885 or WP_001209956.1) and A13Q_RS09890) | -
glycerol 3 phosphate dehydrogenase FAD irreversible | FAD + Glycerol 3-phosphate → Dihydroxyacetone phosphate + FADH2 | cytosol | - | (A13Q_RS09885 or WP_001209956.1) or A13Q_RS04020 or A13Q_RS09890 or WP_000448129.1 | -
Phosphatidylserine syntase (n-C14:0) | CDP-1,2-ditetradecanoylglycerol + L-serine → CMP + H+ + phosphatidylserine (ditetradecanoyl, n-C14:0) | cytosol | 2.7.8.8 | A13Q_RS08300 | -
Phosphatidylserine decarboxylase (n-C14:0) | H+ + phosphatidylserine (ditetradecanoyl, n-C14:0) → CO2 + phosphatidylethanolamine (ditetradecanoyl, n-C14:0) | cytosol | 4.1.1.65 | A13Q_RS22505 | -
N-Acyl-L-amino-acid amidohydrolase | N-Acyl-L-amino acid + H2O ⇌ R total + H+ + L-2-Amino acid | cytosol | - | WP_001277792.1 | -
6-carboxyhexanoate-CoA ligase | ATP + CoA + Pimelate → AMP + Pimeloyl-CoA + Diphosphate | cytosol | 6.2.1.14 | - | -
diacylglycerol kinase (n-C12:0) | 1,2-Diacyl-sn-glycerol (didodecanoyl, n-C12:0) + ATP → ADP + H+ + 1,2-didodecanoyl-sn-glycerol 3-phosphate | cytosol | 2.7.1.107 | A13Q_RS23075 or WP_000002913.1 | -
diacylglycerol kinase (n-C14:0) | 1,2-Diacyl-sn-glycerol (ditetradecanoyl, n-C14:0) + ATP → ADP + H+ + 1,2-ditetradecanoyl-sn-glycerol 3-phosphate | cytosol | 2.7.1.107 | A13Q_RS23075 or WP_000002913.1 | -
diacylglycerol kinase (n-C14:1) | 1,2-Diacyl-sn-glycerol (ditetradec-7-enoyl, n-C14:1) + ATP → ADP + H+ + 1,2-ditetradec-7-enoyl-sn-glycerol 3-phosphate | cytosol | 2.7.1.107 | WP_000002913.1 or A13Q_RS23075 | -
diacylglycerol kinase (n-C16:0) | 1,2-Diacyl-sn-glycerol (dihexadecanoyl, n-C16:0) + ATP → ADP + H+ + 1,2-dihexadecanoyl-sn-glycerol 3-phosphate | cytosol | 2.7.1.107 | WP_000002913.1 or A13Q_RS23075 | -
diacylglycerol kinase (n-C16:1) | 1,2-Diacyl-sn-glycerol (dihexadec-9-enoyl, n-C16:1) + ATP → ADP + H+ + 1,2-dihexadec-9-enoyl-sn-glycerol 3-phosphate | cytosol | 2.7.1.107 | WP_000002913.1 or A13Q_RS23075 | -
diacylglycerol kinase (n-C18:0) | 1,2-Diacyl-sn-glycerol (dioctadecanoyl, n-C18:0) + ATP → ADP + H+ + 1,2-dioctadecanoyl-sn-glycerol 3-phosphate | cytosol | 2.7.1.107 | A13Q_RS23075 or WP_000002913.1 | -
diacylglycerol kinase (n-C18:1) | 1,2-Diacyl-sn-glycerol (dioctadec-11-enoyl, n-C18:1) + ATP → ADP + H+ + 1,2-dioctadec-11-enoyl-sn-glycerol 3-phosphate | cytosol | 2.7.1.107 | A13Q_RS23075 or WP_000002913.1 | -
Ethanolamine-Phosphate Cytidylyltransferase | (2-Aminoethyl)phosphonate + CTP + H+ → CMP-2-aminoethylphosphonate + Diphosphate | cytosol | 2.7.7.14 | A13Q_RS18005 | -
Glycerophosphodiester Phosphodiesterase (Glycerophosphocholine) | sn-Glycero-3-phosphocholine + H2O → Choline + Glycerol 3-phosphate + H+ | cytosol | 3.1.4.2, 3.1.4.46 | (WP_000779113.1 or WP_000073586.1 or A13Q_RS03890) or A13Q_RS09900 | -
Choline dehydrogenase (NADP) | Choline + NADP+ ⇌ betaine aldehyde + H+ + NADPH | cytosol | - | WP_000645191.1 or WP_001058802.1 or A13Q_RS13970 or WP_001362455.1 or A13Q_RS21990 or A13Q_RS19685 or A13Q_RS14880 or A13Q_RS02985 | -
Phosphatidylcholine:Sterol O-Acyltransferase | cholesterol + Phosphatidylcholine → lysophosphatidylcholine + cholesterol ester | cytosol | 2.3.1.43 | WP_000524970.1 or WP_000118805.1 or A13Q_RS17360 | -
Lysolecithin 2,3-acylmutase | 2-Acyl-Sn-Glycero-3-Phosphocholine ⇌ lysophosphatidylcholine | cytosol | - | A13Q_RS05100 or WP_000071137.1 | -
anteisoheptadecanoyl-Diacylglycerol kinase | 1,2-Dianteisoheptadecanoyl-sn-glycerol + ATP → ADP + H+ + 1,2-dianteisoheptadecanoyl-sn-glycerol 3-phosphate (14-methyl-hexadecanoyl, anteiso-C17) | cytosol | 2.7.1.107 | A13Q_RS23075 or WP_000002913.1 | -
anteisopentadecanoyl-Diacylglycerol kinase | 1,2-Dianteisopentadecanoyl-sn-glycerol + ATP → ADP + H+ + 1,2-dianteisopentadecanoyl-sn-glycerol 3-phosphate (12-methyl-tetradecanoyl, anteiso-C15) | cytosol | 2.7.1.107 | A13Q_RS23075 or WP_000002913.1 | -
isoheptadecanoyl-Diacylglycerol kinase | 1,2-Diisoheptadecanoyl-sn-glycerol + ATP → ADP + H+ + 1,2-diisoheptadecanoyl-sn-glycerol 3-phosphate (15-methyl-hexadecanoyl, iso-C17) | cytosol | 2.7.1.107 | A13Q_RS23075 or WP_000002913.1 | -
isohexadecanoyl-Diacylglycerol kinase | 1,2-Diisohexadecanoyl-sn-glycerol + ATP → ADP + H+ + 1,2-diisohexadecanoyl-sn-glycerol 3-phosphate (14-methyl-pentadecanoyl, iso-C16) | cytosol | 2.7.1.107 | WP_000002913.1 or A13Q_RS23075 | -
isopentadecanoyl-Diacylglycerol kinase | 1,2-Diisopentadecanoyl-sn-glycerol + ATP → ADP + H+ + 1,2-diisopentadecanoyl-sn-glycerol 3-phosphate (13-methyl-tetradecanoyl, iso-C15) | cytosol | 2.7.1.107 | A13Q_RS23075 or WP_000002913.1 | -
isotetradecanoyl-Diacylglycerol kinase | 1,2-Diisotetradecanoyl-sn-glycerol + ATP → ADP + H+ + 1,2-diisotetradecanoyl-sn-glycerol 3-phosphate (12-methyl-tridecanoyl, iso-C14) | cytosol | 2.7.1.107 | A13Q_RS23075 or WP_000002913.1 | -
Lysophospholipase L1 (2-acylglycerophosphoethanolamine, n-C12:0) | 1-Acyl-sn-glycero-3-phosphoethanolamine (n-C12:0) + H2O → laurate + sn-Glycero-3-phosphoethanolamine + H+ | cytosol | 3.1.1.5 | WP_000487648.1 or A13Q_RS01790 | -
Glycerophosphodiester phosphodiesterase (Glycerophosphoethanolamine) | sn-Glycero-3-phosphoethanolamine + H2O → Ethanolamine + Glycerol 3-phosphate + H+ | cytosol | 3.1.4.46 | (WP_000073586.1 or A13Q_RS03890 or WP_000779113.1) or A13Q_RS09900 | -
Lysophospholipase L1 (2-acylglycerophosphoethanolamine, n-C14:0) | 1-Acyl-sn-glycero-3-phosphoethanolamine (n-C14:0) + H2O → sn-Glycero-3-phosphoethanolamine + H+ + tetradecanoate (n-C14:0) | cytosol | 3.1.1.5 | A13Q_RS01790 or WP_000487648.1 | -
Lysophospholipase L1 (2-acylglycerophosphoethanolamine, n-C14:1) | 1-Acyl-sn-glycero-3-phosphoethanolamine (n-C14:1) + H2O → sn-Glycero-3-phosphoethanolamine + H+ + tetradecenoate (n-C14:1) | cytosol | 3.1.1.5 | WP_000487648.1 or A13Q_RS01790 | -
Lysophospholipase L1 (2-acylglycerophosphoethanolamine, n-C16:0) | 1-Acyl-sn-glycero-3-phosphoethanolamine (n-C16:0) + H2O → sn-Glycero-3-phosphoethanolamine + H+ + Hexadecanoate (n-C16:0) | cytosol | 3.1.1.5 | A13Q_RS01790 or WP_000487648.1 | -
Lysophospholipase L1 (2-acylglycerophosphoethanolamine, n-C16:1) | 1-Acyl-sn-glycero-3-phosphoethanolamine (n-C16:1) + H2O → sn-Glycero-3-phosphoethanolamine + H+ + Hexadecenoate (n-C16:1) | cytosol | 3.1.1.5 | WP_000487648.1 or A13Q_RS01790 | -
Lysophospholipase L1 (2-acylglycerophosphoethanolamine, n-C18:0) | 1-Acyl-sn-glycero-3-phosphoethanolamine (n-C18:0) + H2O → sn-Glycero-3-phosphoethanolamine + H+ + octadecanoate (n-C18:0) | cytosol | 3.1.1.5 | WP_000487648.1 or A13Q_RS01790 | -
Lysophospholipase L1 (2-acylglycerophosphoethanolamine, n-C18:1) | 1-Acyl-sn-glycero-3-phosphoethanolamine (n-C18:1) + H2O → sn-Glycero-3-phosphoethanolamine + H+ + octadecenoate (n-C18:1) | cytosol | 3.1.1.5 | A13Q_RS01790 or WP_000487648.1 | -
Lysophospholipase L1 (2-acylglycerophosphoglycerol, n-C12:0) | 1-Acyl-sn-glycero-3-phosphoglycerol (n-C12:0) + H2O → laurate + Glycerophosphoglycerol + H+ | cytosol | 3.1.1.5 | WP_000487648.1 or A13Q_RS01790 | -
Glycerophosphodiester phosphodiesterase (Glycerophosphoglycerol) | Glycerophosphoglycerol + H2O → Glycerol 3-phosphate + Glycerol + H+ | cytosol | 3.1.4.46 | (WP_000779113.1 or WP_000073586.1 or A13Q_RS03890) or A13Q_RS09900 | -
Lysophospholipase L1 (2-acylglycerophosphoglycerol, n-C14:0) | 1-Acyl-sn-glycero-3-phosphoglycerol (n-C14:0) + H2O → Glycerophosphoglycerol + H+ + tetradecanoate (n-C14:0) | cytosol | 3.1.1.5 | WP_000487648.1 or A13Q_RS01790 | -
Lysophospholipase L1 (2-acylglycerophosphoglycerol, n-C14:1) | 1-Acyl-sn-glycero-3-phosphoglycerol (n-C14:1) + H2O → Glycerophosphoglycerol + H+ + tetradecenoate (n-C14:1) | cytosol | 3.1.1.5 | A13Q_RS01790 or WP_000487648.1 | -
Lysophospholipase L1 (2-acylglycerophosphoglycerol, n-C16:0) | 1-Acyl-sn-glycero-3-phosphoglycerol (n-C16:0) + H2O → Glycerophosphoglycerol + H+ + Hexadecanoate (n-C16:0) | cytosol | 3.1.1.5 | A13Q_RS01790 or WP_000487648.1 | -
Lysophospholipase L1 (2-acylglycerophosphoglycerol, n-C16:1) | 1-Acyl-sn-glycero-3-phosphoglycerol (n-C16:1) + H2O → Glycerophosphoglycerol + H+ + Hexadecenoate (n-C16:1) | cytosol | 3.1.1.5 | WP_000487648.1 or A13Q_RS01790 | -
Lysophospholipase L1 (2-acylglycerophosphoglycerol, n-C18:0) | 1-Acyl-sn-glycero-3-phosphoglycerol (n-C18:0) + H2O → Glycerophosphoglycerol + H+ + octadecanoate (n-C18:0) | cytosol | 3.1.1.5 | WP_000487648.1 or A13Q_RS01790 | -
Lysophospholipase L1 (2-acylglycerophosphoglycerol, n-C18:1) | 1-Acyl-sn-glycero-3-phosphoglycerol (n-C18:1) + H2O → Glycerophosphoglycerol + H+ + octadecenoate (n-C18:1) | cytosol | 3.1.1.5 | A13Q_RS01790 or WP_000487648.1 | -
Lysophospholipase L2 (2-acylglycerophosphotidate, n-C12:0) | 2-dodecanoyl-sn-glycerol 3-phosphate + H2O → laurate + Glycerol 3-phosphate + 2 H+ | cytosol | 3.1.1.5 | WP_000487648.1 or A13Q_RS01790 | -
Lysophospholipase L2 (2-acylglycerophosphotidate, n-C14:0) | 2-tetradecanoyl-sn-glycerol 3-phosphate + H2O → Glycerol 3-phosphate + 2 H+ + tetradecanoate (n-C14:0) | cytosol | 3.1.1.5 | WP_000487648.1 or A13Q_RS01790 | -
Lysophospholipase L2 (2-acylglycerophosphotidate, n-C14:1) | 2-tetradec-7-enoyl-sn-glycerol 3-phosphate + H2O → Glycerol 3-phosphate + 2 H+ + tetradecenoate (n-C14:1) | cytosol | 3.1.1.5 | WP_000487648.1 or A13Q_RS01790 | -
Lysophospholipase L2 (2-acylglycerophosphotidate, n-C16:0) | 2-hexadecanoyl-sn-glycerol 3-phosphate + H2O → Glycerol 3-phosphate + 2 H+ + Hexadecanoate (n-C16:0) | cytosol | 3.1.1.5 | A13Q_RS01790 or WP_000487648.1 | -
Lysophospholipase L2 (2-acylglycerophosphotidate, n-C16:1) | 2-hexadec-9-enoyl-sn-glycerol 3-phosphate + H2O → Glycerol 3-phosphate + 2 H+ + Hexadecenoate (n-C16:1) | cytosol | 3.1.1.5 | WP_000487648.1 or A13Q_RS01790 | -
Lysophospholipase L2 (2-acylglycerophosphotidate, n-C18:0) | 2-octadecanoyl-sn-glycerol 3-phosphate + H2O → Glycerol 3-phosphate + 2 H+ + octadecanoate (n-C18:0) | cytosol | 3.1.1.5 | WP_000487648.1 or A13Q_RS01790 | -
Lysophospholipase L2 (2-acylglycerophosphotidate, n-C18:1) | 2-octadec-11-enoyl-sn-glycerol 3-phosphate + H2O → Glycerol 3-phosphate + 2 H+ + octadecenoate (n-C18:1) | cytosol | 3.1.1.5 | A13Q_RS01790 or WP_000487648.1 | -
Lysophospholipase L2 (2-acylglycerophosphoethanolamine, n-C12:0) | 2-Acyl-sn-glycero-3-phosphoethanolamine (n-C12:0) + H2O → laurate + sn-Glycero-3-phosphoethanolamine + H+ | cytosol | 3.1.1.5 | WP_000487648.1 or A13Q_RS01790 | -
Lysophospholipase L2 (2-acylglycerophosphoethanolamine, n-C14:0) | 2-Acyl-sn-glycero-3-phosphoethanolamine (n-C14:0) + H2O → sn-Glycero-3-phosphoethanolamine + H+ + tetradecanoate (n-C14:0) | cytosol | 3.1.1.5 | A13Q_RS01790 or WP_000487648.1 | -
Lysophospholipase L2 (2-acylglycerophosphoethanolamine, n-C14:1) | 2-Acyl-sn-glycero-3-phosphoethanolamine (n-C14:1) + H2O → sn-Glycero-3-phosphoethanolamine + H+ + tetradecenoate (n-C14:1) | cytosol | 3.1.1.5 | A13Q_RS01790 or WP_000487648.1 | -
Lysophospholipase L2 (2-acylglycerophosphoethanolamine, n-C16:0) | 2-Acyl-sn-glycero-3-phosphoethanolamine (n-C16:0) + H2O → sn-Glycero-3-phosphoethanolamine + H+ + Hexadecanoate (n-C16:0) | cytosol | 3.1.1.5 | A13Q_RS01790 or WP_000487648.1 | -
Lysophospholipase L2 (2-acylglycerophosphoethanolamine, n-C16:1) | 2-Acyl-sn-glycero-3-phosphoethanolamine (n-C16:1) + H2O → sn-Glycero-3-phosphoethanolamine + H+ + Hexadecenoate (n-C16:1) | cytosol | 3.1.1.5 | WP_000487648.1 or A13Q_RS01790 | -
Lysophospholipase L2 (2-acylglycerophosphoethanolamine, n-C18:0) | 2-Acyl-sn-glycero-3-phosphoethanolamine (n-C18:0) + H2O → sn-Glycero-3-phosphoethanolamine + H+ + octadecanoate (n-C18:0) | cytosol | 3.1.1.5 | WP_000487648.1 or A13Q_RS01790 | -
Lysophospholipase L2 (2-acylglycerophosphoethanolamine, n-C18:1) | 2-Acyl-sn-glycero-3-phosphoethanolamine (n-C18:1) + H2O → sn-Glycero-3-phosphoethanolamine + H+ + octadecenoate (n-C18:1) | cytosol | 3.1.1.5 | WP_000487648.1 or A13Q_RS01790 | -
Lysophospholipase L2 (2-acylglycerophosphoglycerol, n-C12:0) | 2-Acyl-sn-glycero-3-phosphoglycerol (n-C12:0) + H2O → laurate + Glycerophosphoglycerol + H+ | cytosol | 3.1.1.5 | WP_000487648.1 or A13Q_RS01790 | -
Lysophospholipase L2 (2-acylglycerophosphoglycerol, n-C14:0) | 2-Acyl-sn-glycero-3-phosphoglycerol (n-C14:0) + H2O → Glycerophosphoglycerol + H+ + tetradecanoate (n-C14:0) | cytosol | 3.1.1.5 | WP_000487648.1 or A13Q_RS01790 | -
Lysophospholipase L2 (2-acylglycerophosphoglycerol, n-C14:1) | 2-Acyl-sn-glycero-3-phosphoglycerol (n-C14:1) + H2O → Glycerophosphoglycerol + H+ + tetradecenoate (n-C14:1) | cytosol | 3.1.1.5 | WP_000487648.1 or A13Q_RS01790 | -
Lysophospholipase L2 (2-acylglycerophosphoglycerol, n-C16:0) | 2-Acyl-sn-glycero-3-phosphoglycerol (n-C16:0) + H2O → Glycerophosphoglycerol + H+ + Hexadecanoate (n-C16:0) | cytosol | 3.1.1.5 | WP_000487648.1 or A13Q_RS01790 | -
Lysophospholipase L2 (2-acylglycerophosphoglycerol, n-C16:1) | 2-Acyl-sn-glycero-3-phosphoglycerol (n-C16:1) + H2O → Glycerophosphoglycerol + H+ + Hexadecenoate (n-C16:1) | cytosol | 3.1.1.5 | A13Q_RS01790 or WP_000487648.1 | -
Lysophospholipase L2 (2-acylglycerophosphoglycerol, n-C18:0) | 2-Acyl-sn-glycero-3-phosphoglycerol (n-C18:0) + H2O → Glycerophosphoglycerol + H+ + octadecanoate (n-C18:0) | cytosol | 3.1.1.5 | A13Q_RS01790 or WP_000487648.1 | -
Lysophospholipase L2 (2-acylglycerophosphoglycerol, n-C18:1) | 2-Acyl-sn-glycero-3-phosphoglycerol (n-C18:1) + H2O → Glycerophosphoglycerol + H+ + octadecenoate (n-C18:1) | cytosol | 3.1.1.5 | A13Q_RS01790 or WP_000487648.1 | -
Serine-phosphoethanolamine ethanolaminephosphohydrolase | H2O + Serine phosphoethanolamine ⇌ O-phosphonatoethanaminium(1-) + H+ + L-serine | cytosol | - | A13Q_RS00635 or A13Q_RS05785 | -
Phosphoethanolamine Cytidyltransferase | CTP + O-phosphonatoethanaminium(1-) + H+ → CDP-ethanolamine(1-) + Diphosphate | cytosol | 2.7.7.14 | A13Q_RS18005 | -
Alkyl Acylglycerol Phosphoethanolamine Transferase | 1-alkyl 2-acylglycerol + CDP-ethanolamine(1-) + H+ → 1-alkyl 2-acylglycerol 3-phosphoethanolamine + CMP + H2O | cytosol | - | A13Q_RS20830 or WP_000964122.1 | -
S-Adenosyl-L-Methionine:Ethanolamine-Phosphate N-Methyltransferase | S-Adenosyl-L-methionine + O-phosphonatoethanaminium(1-) ⇌ N-methylethanolaminium phosphate(1-) + S-Adenosyl-L-homocysteine + H+ | cytosol | 2.1.1.103 | WP_000139072.1 | -
CTP:N-methylethanolamine-phosphate cytidylyltransferase | N-methylethanolaminium phosphate(1-) + CTP + H+ ⇌ CDP-N-methylethanolamine + Diphosphate | cytosol | - | WP_000246141.1 or A13Q_RS07560 | -

Subsystem: Glycerophospholipid metabolism